Phycisphaera-mikurensis (paromita98/RECONSTRUCTION-OF-GENOME-SCALE-METABOLIC-MODEL): trehalose biosynthesis I
Organism: Phycisphaera mikurensis
3 reactions and 1 gene.

1. UDPglucose:D-glucose-6-phosphate 1-alpha-D-glucosyltransferase, EC 2.4.1.15
   UDP-glucose + D-glucose-6-phosphate <=> UDP + Trehalose 6-phosphate  (cytosol)
   Genes: NC_017080_1_2188107_2189489

2. UDP-glucose:D-glucose-6-phosphate 1-alpha-D-glucosyltransferase, EC 2.4.1.15
   UDP-glucose + beta-D-Glucose 6-phosphate <=> UDP + Trehalose 6-phosphate  (cytosol)
   Genes: NC_017080_1_2188107_2189489

3. UDPglucose:D-glucose-6-phosphate 1-alpha-D-glucosyltransferase, EC 2.4.1.15
   UDP-glucose + 6-O-phosphonato-alpha-D-glucopyranose <=> UDP + Trehalose 6-phosphate  (cytosol)
   Genes: NC_017080_1_2188107_2189489